Lysine metabolism in Enterococcus faecalis TX0017
Subsystem of AGORA2 Enterococcus faecalis TX0017, a genome-scale metabolic model of Enterococcus faecalis TX0017, version 2.01. It holds 11 reactions and 15 genes.

- N2-Acetyl-L-aminoadipyl-delta-phosphate + NADPH → N2-Acetyl-L-aminoadipate semialdehyde + NADP+ + phosphate in the cytosol. Lysine biosynthesis AAA pathway 2/AcetylCoA to Lysine, encoded by HMPREF9500_RS16150 or WP_002381968.1.
- H2O + Lysopine + NADP+ ⇌ H+ + L-lysine + NADPH + Pyruvate in the cytosol. N2-(D-1-carboxylethyl)-L-lysine:NADP+ oxidoreductase (L-lysine-forming), encoded by WP_002355848.1 or HMPREF9500_RS11655 or WP_002362189.1 or HMPREF9500_RS09745.
- H+ + L-lysine → 1,5-Diaminopentane + CO2 in the cytosol. lysine decarboxylase (EC 4.1.1.18), no gene assigned.
- L-Aspartate 4-semialdehyde + Pyruvate ⇌ 4-hydroxy-tetrahydrodipicolinate + H2O + H+ in the cytosol. 4-hydroxy-tetrahydrodipicolinate synthase, encoded by 749497.3.2439.peg or 749497.3.2506.peg.
- 4-hydroxy-tetrahydrodipicolinate + H+ + NADH ⇌ H2O + NAD+ + 2,3,4,5-Tetrahydrodipicolinate in the cytosol. 4-hydroxy-tetrahydrodipicolinate reductase, encoded by 749497.3.306.peg.
- L-glutamate + H2O + H+ + 2,3,4,5-Tetrahydrodipicolinate → LL-2,6-Diaminoheptanedioate + 2-Oxoglutarate in the cytosol. L,L-diaminopimelate aminotransferase (irreversible), encoded by 749497.3.2395.peg.
- LL-2,6-Diaminoheptanedioate ⇌ meso-2,6-Diaminoheptanedioate in the cytosol. diaminopimelate epimerase (EC 5.1.1.7), encoded by WP_002364932.1 or HMPREF9500_RS12775.
- 2-Oxoglutarate + N6-Acetyl-LL-2,6-diaminoheptanedioate ⇌ N Acetyl L 2 amino 6 oxopimelate + L-glutamate in the cytosol. Acetyl-L,L-diaminopimelate aminotransferase (EC 2.6.1.-), encoded by 749497.3.2396.peg.
- NAD+ + 2,3,4,5-Tetrahydrodipicolinate ⇌ 2,3-Dihydrodipicolinate + H+ + NADH in the cytosol. 2,3,4,5-Tetrahydrodipicolinate:NAD+ oxidoreductase, encoded by WP_002391225.1.
- 2,3-Dihydrodipicolinate + H+ + NADPH → NADP+ + 2,3,4,5-Tetrahydrodipicolinate in the cytosol. dihydrodipicolinate reductase (NADPH) (EC 1.3.1.26), encoded by WP_002391225.1.
- H2O + N6-Acetyl-LL-2,6-diaminoheptanedioate → LL-2,6-Diaminoheptanedioate + Acetate in the cytosol. N-acetyl-L,L-diaminopimelate deacetylase irreversible, encoded by 749497.3.1792_17.peg.